One subsystem of AGORA2 Bacillus cereus VD140, a genome-scale metabolic model of Bacillus cereus VD140, version 2.01: 23 reactions and 36 genes.

reaction | equation | compartment | EC | gene rule | PMID
aspartate kinase, irreversible | L-aspartate + ATP => 4-Phospho-L-aspartate + ADP | cytosol | - | 1053235.3.1753.peg or 1053235.3.4085.peg | -
aspartate-semialdehyde dehydrogenase | L-Aspartate 4-semialdehyde + NADP+ + phosphate <=> 4-Phospho-L-aspartate + H+ + NADPH | cytosol | 1.2.1.11 | 1053235.3.2660_2.peg or 1053235.3.4086_2.peg | -
choline dehydrogenase | Choline + NAD+ => betaine aldehyde + H+ + NADH | cytosol | 1.1.1.-, 1.1.1.1 | IIY_RS09650 or WP_016118005.1 or IIY_RS22030 or WP_016117199.1 or IIY_RS13105 | -
L-Serine hydro-lyase (adding homocysteine) | Hydrogen sulfide + L-serine => L-cysteine + H2O | cytosol | - | IIY_RS22040 | -
pro-D[c]:oxygen oxidoreductase (deaminating) | O2 + D-proline => 1-pyrroline-2-carboxylate + Hydrogen peroxide + H+ | cytosol | 1.4.3.3 | IIY_RS14000 | -
glycine hydroxymethyltransferase | L-serine + 5,6,7,8-Tetrahydrofolate => Glycine + H2O + 5,10-Methylenetetrahydrofolate | cytosol | - | 1053235.3.5612.peg | -
glycine-cleavage complex | Glycine + H+ + Lipoylprotein => S-Aminomethyldihydrolipoylprotein + CO2 | cytosol | 1.4.4.2 | IIY_RS21305 or IIY_RS21310 | -
glycine cleavage complex | S-Aminomethyldihydrolipoylprotein + 5,6,7,8-Tetrahydrofolate => Dihydrolipolprotein + 5,10-Methylenetetrahydrofolate + Ammonium | cytosol | 2.1.2.10 | (IIY_RS25255 and IIY_RS21315) or (IIY_RS00150 or WP_000088588.1) | -
glycine-cleavage complex | Dihydrolipolprotein + NAD+ => H+ + Lipoylprotein + NADH | cytosol | 1.8.1.4 | IIY_RS11035 or (unknown gene and IIY_RS25255) or (IIY_RS21305 and IIY_RS25255 and IIY_RS21310) | -
glycine C-acetyltransferase irreversible | Acetyl-CoA + Glycine => L-2-amino-3-oxobutanoic acid + CoA | cytosol | - | 1053235.3.548_4.peg | -
homoserine dehydrogenase (NADH) | L-homoserine + NAD+ <=> L-Aspartate 4-semialdehyde + H+ + NADH | cytosol | 1.1.1.3 | 1053235.3.1892.peg or 1053235.3.2832.peg or 1053235.3.5699.peg | -
homoserine dehydrogenase (NADPH) | L-homoserine + NADP+ <=> L-Aspartate 4-semialdehyde + H+ + NADPH | cytosol | 1.1.1.3 | 1053235.3.1892.peg or 1053235.3.2832.peg or 1053235.3.5699.peg | -
homoserine kinase | ATP + L-homoserine => ADP + H+ + O-phosphonato-L-homoserine(2-) | cytosol | 2.7.1.39 | 1053235.3.1894_6.peg | -
Threonine Synthase | H2O + O-phosphonato-L-homoserine(2-) => phosphate + L-threonine | cytosol | 4.2.3.1 | 1053235.3.1893.peg | -
L-threonine dehydrogenase | NAD+ + L-threonine => L-2-amino-3-oxobutanoic acid + H+ + NADH | cytosol | 1.1.1.103 | 1053235.3.549.peg | -
L-Threonine Deaminase | L-threonine => 2-Oxobutanoate + Ammonium | cytosol | 4.3.1.19 | 1053235.3.1786_3.peg or 1053235.3.2693_2.peg | -
3-Phospho-D-glycerateNAD+ 2-oxidoreductase | 3-Phospho-D-glycerate + NAD+ <=> 3-phosphonatooxypyruvate(3-) + H+ + NADH | cytosol | 1.1.1.95 | 1053235.3.3460.peg | -
Phosphoserine Transaminase | 3-phosphonatooxypyruvate(3-) + L-glutamate => 2-Oxoglutarate + O-Phospho-L-serine | cytosol | 2.6.1.52 | 1053235.3.3461_2.peg | -
sarcosine oxidase | H2O + O2 + Sarcosine => formaldehyde + Glycine + Hydrogen peroxide | cytosol | 1.5.3.1 | IIY_RS14020 and unknown gene | -
d_Serine deaminase | D-serine => Ammonium + Pyruvate | cytosol | 4.3.1.18 | WP_016117550.1 or IIY_RS07440 | -
serine-pyruvate aminotransferase | Pyruvate + L-serine <=> L-alanine + 3-hydroxypyruvate | cytosol | 2.6.1.51 | unknown gene and WP_016117916.1 | -
glycerate dehydrogenase | H+ + 3-hydroxypyruvate + NADH <=> D-glycerate + NAD+ | cytosol | 1.1.1.29 | (IIY_RS05880 or IIY_RS24760) or (IIY_RS24760 or IIY_RS05880) or (IIY_RS24760 or IIY_RS05880) | -
Glycerate dehydrogenase (NADP) | H+ + 3-hydroxypyruvate + NADPH <=> D-glycerate + NADP+ | cytosol | 1.1.1.79, 1.1.1.81 | (IIY_RS05880 or IIY_RS24760) or (IIY_RS24760 or IIY_RS05880) | -

Genes: 1053235.3.2660_2.peg, 1053235.3.4086_2.peg, 1053235.3.1753.peg, 1053235.3.4085.peg, IIY_RS09650, WP_016118005.1, IIY_RS22030, WP_016117199.1, IIY_RS13105, IIY_RS22040, IIY_RS14000, IIY_RS21305, IIY_RS21310, IIY_RS25255, IIY_RS21315, IIY_RS00150, WP_000088588.1, IIY_RS11035, 1053235.3.5612.peg, 1053235.3.548_4.peg, IIY_RS05880, IIY_RS24760, 1053235.3.1892.peg, 1053235.3.2832.peg, 1053235.3.5699.peg, 1053235.3.1894_6.peg, 1053235.3.3460.peg, 1053235.3.3461_2.peg, IIY_RS14020, WP_016117550.1, IIY_RS07440, WP_016117916.1, 1053235.3.549.peg, 1053235.3.1786_3.peg, 1053235.3.2693_2.peg, 1053235.3.1893.peg

Subsystem: Glycine, serine, alanine, and threonine metabolism